One subsystem of Gut microbiome atlas model msp_1045, a genome-scale metabolic model of Prevotella sp. CAG:1320 (metagenomic species pangenome msp_1045): 11 reactions.
The model file names no subsystems; reactions are grouped by the subsystem or pathway that their identifiers have in BiGG, VMH, KEGG or MetaCyc, so a group may be only a fragment of its pathway.

1. Testosterone:NAD+ oxidoreductase, EC 1.1.1.51, 1.1.1.63, 1.1.1.239
   NADH + H+ + Androstenedione => NAD + Testosterone  (cytosol)

2. Estradiol-17beta:NAD+ 17-oxidoreductase, EC 1.1.1.51, 1.1.1.62
   NADH + H+ + Estrone => NAD + Estradiol  (cytosol)

3. Estradiol-17beta:NADP+ 17-oxidoreductase, EC 1.1.1.51, 1.1.1.62
   NADPH + H+ + Estrone => NADP + Estradiol  (cytosol)

4. Cortolone:NAD+ oxidoreductase, EC 1.1.1.53
   NADH + H+ + Urocortisone => NAD + Cortolone  (cytosol)

5. Cortol:NAD+ oxidoreductase, EC 1.1.1.53
   NADH + H+ + Urocortisol => NAD + Cortol  (cytosol)

6. 3alpha,20alpha,21-Trihydroxy-5beta-pregnane-11-one:NAD+, EC 1.1.1.53
   NADH + H+ + 5beta-Pregnane-3alpha,21-diol-11,20-dione => NAD + 3alpha,20alpha,21-Trihydroxy-5beta-pregnane-11-one  (cytosol)

7. Pregnanediol:NAD+ oxidoreductase, EC 1.1.1.53
   NADH + H+ + 3alpha-Hydroxy-5beta-pregnane-20-one => NAD + Diol  (cytosol)

8. Estriol:NAD+ 17-oxidoreductase, EC 1.1.1.62
   NADH + H+ + 16alpha-Hydroxyestrone => NAD + Estriol  (cytosol)

9. Estriol:NADP+ 17-oxidoreductase, EC 1.1.1.62
   NADP + Estriol <=> NADPH + H+ + 16alpha-Hydroxyestrone  (cytosol)

10. 11beta,17beta-dihydroxy-4-androsten-3-one:NAD+ 17-oxidoreductase, EC 1.1.1.62
   NADH + H+ + 4-Androsten-11beta-ol-3,17-dione => NAD + 11beta-Hydroxytestosterone  (cytosol)

11. 11beta,17beta-dihydroxy-4-androsten-3-one:NADP+ 17-oxidoreductase, EC 1.1.1.62
   NADP + 11beta-Hydroxytestosterone <=> NADPH + H+ + 4-Androsten-11beta-ol-3,17-dione  (cytosol)

Subsystem: Steroid hormone biosynthesis